Path2Models BMID000000140360: Ubiquinone and other terpenoid-quinone biosynthesis
Organism: Rickettsia canadensis str. CA410
19 reactions and 9 genes.
The model assigns no subsystems; reactions are grouped by the KEGG pathway of their KEGG reaction, so a group may be only a fragment of its pathway. Arrows are two-way because the pipeline did not curate directions.

1. S-adenosyl-L-methionine:3-(all-trans-octaprenyl)benzene-1,2-diol 2-O-methyltransferase (MNXR3953_i), EC 2.1.1.222, 2.1.1.64
   H(+) + 2-methoxy-6-(all-trans-octaprenyl)phenol + S-adenosyl-L-homocysteine <=> S-adenosyl-L-methionine + 3-(all-trans-octaprenyl)benzene-1,2-diol  (intracellular)
   Genes: RCA_01560
   KEGG R04988

2. R04987 (MNXR15867_i), EC 1.14.13.-
   3-(all-trans-octaprenyl)benzene-1,2-diol + H2O + NADP(+) <=> H(+) + 2-octaprenylphenol + dioxygen + NADPH  (intracellular)
   Genes: RCA_04150
   KEGG R04987

3. 3-octaprenyl-4-hydroxybenzoate carboxy-lyase (MNXR3978_i), EC 4.1.1.-
   H(+) + 4-hydroxy-3-octaprenylbenzoate <=> CO(2) + 2-octaprenylphenol  (intracellular)
   Genes: RCA_02140 or RCA_04885
   KEGG R04986

4. 4-hydroxy-3-polyprenylbenzoate carboxy-lyase (MNXR59754_i), EC 4.1.1.-
   H(+) + 4-Hydroxy-3-polyprenylbenzoate <=> CO(2) + 2-Polyprenylphenol  (intracellular)
   Genes: RCA_02140 or RCA_04885
   KEGG R04985

5. 2-polyprenylphenol,NADPH:oxygen oxidoreductase (6-hydroxylating) (MNXR18370_i)
   H2O + NADP(+) + 2-Polyprenyl-6-hydroxyphenol <=> H(+) + dioxygen + 2-Polyprenylphenol + NADPH  (intracellular)
   Genes: RCA_04150
   KEGG R08768

6. R08775 (MNXR60918_i), EC 1.14.13.-
   H2O + NADP(+) + 2-Polyprenyl-3-methyl-5-hydroxy-6-methoxy-1,4-benzoquinone <=> H(+) + dioxygen + NADPH + 2-Polyprenyl-3-methyl-6-methoxy-1,4-benzoquinone  (intracellular)
   Genes: RCA_00855
   KEGG R08775

7. R08774 (MNXR60917_i), EC 2.1.1.201
   S-adenosyl-L-homocysteine + 2-Polyprenyl-3-methyl-6-methoxy-1,4-benzoquinone <=> S-adenosyl-L-methionine + 2-Polyprenyl-6-methoxy-1,4-benzoquinone  (intracellular)
   Genes: RCA_04155
   KEGG R08774

8. R08773 (MNXR18374_i), EC 1.14.13.-
   H2O + 2-Polyprenyl-6-methoxy-1,4-benzoquinone <=> dioxygen + 2-Polyprenyl-6-methoxyphenol  (intracellular)
   Genes: RCA_02010
   KEGG R08773

9. S-adenosyl-L-methionine:3-polyprenylcatechol 1-O-methyltransferase (MNXR18371_i), EC 2.1.1.222
   H(+) + S-adenosyl-L-homocysteine + 2-Polyprenyl-6-methoxyphenol <=> S-adenosyl-L-methionine + 2-Polyprenyl-6-hydroxyphenol  (intracellular)
   Genes: RCA_01560
   KEGG R08769

10. R08781 (MNXR60921_i), EC 2.1.1.114, 2.1.1.64
   S-adenosyl-L-homocysteine + Ubiquinone <=> S-adenosyl-L-methionine + 2-Polyprenyl-3-methyl-5-hydroxy-6-methoxy-1,4-benzoquinone  (intracellular)
   Genes: RCA_01560
   KEGG R08781

11. R05614 (MNXR59897_i), EC 2.1.1.64
   H(+) + S-adenosyl-L-homocysteine + Ubiquinone-8 <=> S-adenosyl-L-methionine + 5-hydroxy-6-methoxy-3-methyl-2-octaprenyl-1,4-benzoquinone  (intracellular)
   Genes: RCA_01560
   KEGG R05614

12. R06859 (MNXR60302_i), EC 2.1.1.163
   H(+) + Phylloquinone + S-adenosyl-L-homocysteine <=> S-adenosyl-L-methionine + demethylphylloquinone  (intracellular)
   Genes: RCA_04155
   KEGG R06859

13. S-adenosyl-L-methione:demethylmenaquinone methyltransferase (MNXR59755_i), EC 2.1.1.163
   H(+) + S-adenosyl-L-homocysteine + Menaquinone <=> S-adenosyl-L-methionine + 2-Demethylmenaquinone  (intracellular)
   Genes: RCA_04155
   KEGG R04993

14. methyltransferase (MNXR56039_i), EC 2.1.1.163, 2.1.1.201
   H(+) + S-adenosyl-L-homocysteine + 2-Octaprenyl-3-methyl-6-methoxy-1,4-benzoquinone <=> S-adenosyl-L-methionine + 6-methoxy-2-octaprenyl-1,4-benzoquinone  (intracellular)
   Genes: RCA_04155
   KEGG R04990

15. R04989 (MNXR36135_i), EC 1.14.13.-
   2-methoxy-6-(all-trans-octaprenyl)phenol + dioxygen + NADPH <=> 6-methoxy-2-octaprenyl-1,4-benzoquinone + H2O + NADP(+)  (intracellular)
   Genes: RCA_02010
   KEGG R04989

16. R04984 (MNXR59753_i), EC 1.14.13.-
   H(+) + H2O + NADP(+) + 2-Hexaprenyl-3-methyl-5-hydroxy-6-methoxy-1,4-benzoquinone <=> H(+) + dioxygen + NADPH + 2-Hexaprenyl-3-methyl-6-methoxy-1,4-benzoquinone  (intracellular)
   Genes: RCA_00855
   KEGG R04984

17. L-tyrosine:2-oxoglutarate aminotransferase (MNXR32524_i), EC 2.6.1.1, 2.6.1.5, 2.6.1.57, 2.6.1.9
   2-oxoglutarate + L-tyrosine zwitterion <=> 3-(4-hydroxyphenyl)pyruvate + L-glutamate  (intracellular)
   Genes: RCA_00420
   KEGG R00734

18. Polyisopentenylpyrolinate:4-hydroxybenzoate nonaprenyltransferase (MNXR59756_i), EC 2.5.1.-, 2.5.1.39
   H(+) + diphosphate(3-) + 4-Hydroxy-3-polyprenylbenzoate <=> 4-hydroxybenzoate + all-trans-Polyprenyl diphosphate  (intracellular)
   Genes: RCA_04200
   KEGG R05000

19. all-trans-octaprenyl-diphosphate:4-hydroxybenzoate 3-octaprenyltransferase (MNXR55621_i), EC 2.5.1.-, 2.5.1.39
   4-hydroxybenzoate + all-trans-Octaprenyl diphosphate <=> diphosphate(3-) + 4-hydroxy-3-octaprenylbenzoate  (intracellular)
   Genes: RCA_04200
   KEGG R05615

Genes: RCA_01560, RCA_04150, RCA_02140, RCA_04885, RCA_04200, RCA_04155, RCA_00855, RCA_02010, RCA_00420